177416.18 (emmamglass/Bacterial_Pathogens_GENRE_Database): Fructose and mannose metabolism
Organism: Francisella tularensis subsp. tularensis SCHU S4
9 reactions and 10 genes.
The model file names no subsystems; reactions are grouped by the subsystem or pathway that their identifiers have in BiGG, VMH, KEGG or MetaCyc, so a group may be only a fragment of its pathway.
Gene identifiers with a prefix, such as axy:AXYL_04733, appear to be sequence matches in KEGG and can belong to other species.

1. L-Fuculose-1-Phosphate Lactaldehyde-Lyase (rxn31851_c), EC 4.1.2.17
   L-Fuculose1-phosphate <-> L-Lactaldehyde + Glycerone-phosphate  (cytosol)
   Genes: axy:AXYL_04733

2. D-Fructose 1-phosphate D-glyceraldehyde-3-phosphate-lyase (rxn38459_c), EC 4.1.2.13
   D-fructose-1-phosphate <-> D-Glyceraldehyde + Glycerone-phosphate  (cytosol)
   Genes: ftu:FTT_1365c

3. Mannose-1-Phosphate Guanylyltransferase (rxn33633_c), EC 2.7.7.13
   D-Mannose1-phosphate + GTP -> PPi + GDP-mannose  (cytosol)
   Genes: ftu:FTT_1448c or ful:C4N20_04100

4. GDP-D-mannose 4,6-dehydratase (rxn38114_c), EC 4.2.1.47
   GDP-mannose -> GDP-4-dehydro-D-rhamnose + H2O  (cytosol)
   Genes: hty:BN2458_PEG0800

5. D-Mannose 6-phosphate 1,6-phosphomutase (rxn32754_c), EC 5.4.2.8
   D-Mannose1-phosphate <-> D-mannose-6-phosphate  (cytosol)
   Genes: ftu:FTT_1447c

6. D-mannose-6-phosphate aldose-ketose-isomerase (rxn32684_c), EC 5.3.1.8
   D-mannose-6-phosphate <-> 6-O-phosphonato-beta-D-fructofuranose  (cytosol)
   Genes: ftq:RO31_1016

7. ATP:D-fructose 6-phosphotransferase (rxn32658_c), EC 2.7.1.1, 2.7.1.4
   ATP + D-Fructose <-> ADP + H+ + 6-O-phosphonato-beta-D-fructofuranose  (cytosol)
   Genes: ftu:FTT_1331

8. beta-D-Fructan fructohydrolase (rxn15088_c), EC 3.2.1.80
   Levan + H2O <-> D-Fructose  (cytosol)
   Genes: marf:CJ739_2575

9. Protein-N(pai)-phosphohistidine:sugar N(pai)-phosphotransferase (rxn06348_c), EC 2.7.1.69
   Protein N-pros-phosphohistidine + D-Fructose <-> Protein histidine + D-fructose-1-phosphate  (cytosol)
   Genes: aui:APT62_07080

Genes: hty:BN2458_PEG0800, axy:AXYL_04733, ftu:FTT_1448c, ful:C4N20_04100, ftq:RO31_1016, ftu:FTT_1365c, ftu:FTT_1331, ftu:FTT_1447c, aui:APT62_07080, marf:CJ739_2575